Entner-Doudoroff shunt in an organism or community that the file does not name
Subsystem of miBC2022_Adlercreutzia_agrestimuris_DSM109821-draft (thh32/MiMiC2), a genome-scale metabolic model of an organism or community that the file does not name. It holds 3 reactions and 2 genes.

1. 6-Phospho-D-gluconate hydro-lyase(2-dehydro-3-deoxy-6-phospho-D-gluconate-forming) (rxn01477_c0), EC 4.2.1.12
   6-Phospho-D-gluconate -> H2O + 2-Keto-3-deoxy-6-phosphogluconate  (cytosol)
   Genes: NODE_3_length_287758_cov_510.490171_247814_246144

2. D-4-Hydroxy-2-oxoglutarate glyoxylate-lyase (rxn15044_c0), EC 4.1.1.112, 4.1.1.3, 7.2.4.2
   (2R)-2-hydroxy-4-oxopentanedioate <-> Pyruvate + Glyoxalate  (cytosol)
   Genes: NODE_2_length_567955_cov_523.335866_91433_93217

3. 6-Phospho-D-gluconate hydro-lyase(2-dehydro-3-deoxy-6-phospho-D-gluconate-forming) (rxn15296_c0), EC 4.2.1.12
   6-Phospho-D-gluconate -> H2O + 2-Dehydro-3-deoxy-D-galactonate 6-phosphate  (cytosol)
   Genes: NODE_3_length_287758_cov_510.490171_247814_246144